# Cardiolipin Biosynthesis CL(18:0/18:0/22:6(4Z,7Z,10Z,13Z,16Z,19Z)/20:4(5Z,8Z,11Z,14Z)) (SMP0078293, PW079309)

Organism: Bos taurus
Category: Metabolic

## Summary
Cardiolipin (CL) is an important component of the inner mitochondrial membrane where it constitutes about 20% of the total lipid composition. It is essential for the optimal function of numerous enzymes that are involved in mitochondrial energy metabolism. (Wikipedia) Cardiolipin biosynthesis occurs mainly in the mitochondria, but there also exists an alternative synthesis route for CDP-diacylglycerol that takes place in the endoplasmic reticulum. This second route may supplement this pathway. All membrane-localized enzymes are coloured dark green in the image. First, dihydroxyacetone phosphate (or glycerone phosphate) from glycolysis is used by the cytosolic enzyme glycerol-3-phosphate dehydrogenase [NAD(+)] to synthesize sn-glycerol 3-phosphate. Second, the mitochondrial outer membrane enzyme glycerol-3-phosphate acyltransferase esterifies an acyl-group to the sn-1 position of sn-glycerol 3-phosphate to form 1-acyl-sn-glycerol 3-phosphate (lysophosphatidic acid or LPA). Third, the enzyme 1-acyl-sn-glycerol-3-phosphate acyltransferase converts LPA into phosphatidic acid (PA or 1,2-diacyl-sn-glycerol 3-phosphate) by esterifying an acyl-group to the sn-2 position of the glycerol backbone. PA is then transferred to the inner mitochondrial membrane to continue cardiolipin synthesis. Fourth, magnesium-dependent phosphatidate cytidylyltransferase catalyzes the conversion of PA into CDP-diacylglycerol. Fifth, CDP-diacylglycerol--glycerol-3-phosphate 3-phosphatidyltransferase synthesizes phosphatidylglycerophosphate (PGP). Sixth, phosphatidylglycerophosphatase and protein-tyrosine phosphatase dephosphorylates PGP to form phosphatidylglycerol (PG). Last, cardiolipin synthase catalyzes the synthesis of cardiolipin by transferring a phosphatidyl group from a second CDP-diacylglycerol to PG. It requires a divalent metal cation cofactor.

## Reactions
1. NADH + Dihydroxyacetone phosphate + Hydrogen Ion => NAD + Glycerol 3-phosphate; enzyme: Glycerol-3-phosphate dehydrogenase [NAD(+)], cytoplasmic (GPD1)
2. Stearoyl-CoA + Glycerol 3-phosphate => Coenzyme A + LPA(18:0/0:0); enzyme: Dihydroxyacetone phosphate acyltransferase (GNPAT)
3. Stearoyl-CoA + LPA(18:0/0:0) => Coenzyme A + PA(18:0/18:0); enzyme: 1-acyl-sn-glycerol-3-phosphate acyltransferase delta (AGPAT4)
4. Transport: PA(18:0/18:0) [Mitochondrial Outer Membrane] => PA(18:0/18:0) [Mitochondrial Inner Membrane]
5. Cytidine triphosphate + PA(18:0/18:0) => Pyrophosphate + CDP-DG(18:0/18:0); enzyme: Phosphatidate cytidylyltransferase 2 (CDS2); EC 2.7.7.41
6. CDP-DG(18:0/18:0) + Glycerol 3-phosphate => Cytidine monophosphate + PGP(18:0/18:0); enzyme: CDP-diacylglycerol--glycerol-3-phosphate 3-phosphatidyltransferase, mitochondrial (PGS1); EC 2.7.8.5
7. Water + PGP(18:0/18:0) => PG(18:0/18:0) + Phosphate; enzyme: Protein tyrosine phosphatase, mitochondrial 1 (PTPMT1)
8. PG(18:0/18:0) + CDP-DG(22:6(4Z,7Z,10Z,13Z,16Z,19Z)/20:4(5Z,8Z,11Z,14Z)) => Cytidine monophosphate + CL(18:0/18:0/22:6(4Z,7Z,10Z,13Z,16Z,19Z)/20:4(5Z,8Z,11Z,14Z)); enzyme: CRLS1 protein (CRLS1)

## Linked pathways
Glycolysis via Dihydroxyacetone phosphate

## Proteins
Glycerol-3-phosphate dehydrogenase [NAD(+)], cytoplasmic (GPD1, Q5EA88); Phosphatidate cytidylyltransferase 2 (CDS2, A0JNC1); Dihydroxyacetone phosphate acyltransferase (GNPAT, A4IF87); CDP-diacylglycerol--glycerol-3-phosphate 3-phosphatidyltransferase, mitochondrial (PGS1, Q2KJ28); CRLS1 protein (CRLS1, A5PJS7); Protein tyrosine phosphatase, mitochondrial 1 (PTPMT1, Q2NKZ7); 1-acyl-sn-glycerol-3-phosphate acyltransferase delta (AGPAT4, Q5E9R2)

## Metabolites
CDP-DG(18:0/18:0); CDP-DG(22:6(4Z,7Z,10Z,13Z,16Z,19Z)/20:4(5Z,8Z,11Z,14Z)); CL(18:0/18:0/22:6(4Z,7Z,10Z,13Z,16Z,19Z)/20:4(5Z,8Z,11Z,14Z)); Coenzyme A; Cytidine monophosphate; Cytidine triphosphate; Dihydroxyacetone phosphate; Glycerol 3-phosphate; Hydrogen Ion; LPA(18:0/0:0); NAD; NADH; PA(18:0/18:0); PG(18:0/18:0); PGP(18:0/18:0); Phosphate; Pyrophosphate; Stearoyl-CoA; Water